Path2Models BMID000000141328: Peptidoglycan biosynthesis
Organism: Bifidobacterium animalis subsp. lactis (strain Bl-04 / DGCC2908 / RB 4825 / SD5219)
16 reactions and 12 genes.
The model assigns no subsystems; reactions are grouped by the KEGG pathway of their KEGG reaction, so a group may be only a fragment of its pathway. Arrows are two-way because the pipeline did not curate directions.

1. UDP-N-acetylmuramoyl-L-alanyl-D-glutamyl-meso-2,6-diaminoheptanedioate:D-alanyl-D-alanine ligase(ADP-forming), EC 6.3.2.10, 6.3.2.15
   H(+) + UDP-N-acetylmuramoyl-L-alanyl-D-glutamyl-6-carboxy-L-lysyl-D-alanyl-D-alanine + ADP + phosphate <=> UDP-N-acetylmuramoyl-L-alanyl-D-gamma-glutamyl-meso-2,6-diaminoheptanedioate(4-) + ATP + D-alanyl-D-alanine  (intracellular)
   Genes: Balac_1202

2. D-alanine:D-alanine ligase (ADP-forming), EC 6.3.2.4
   H(+) + D-alanyl-D-alanine + ADP + phosphate <=> 2 D-alanine zwitterion + ATP  (intracellular)
   Genes: Balac_0248

3. UDP-N-acetylmuramoyl-L-alanyl-D-glutamyl-L-lysine:alanyl-D-alanine ligase (ADP-forming), EC 6.3.2.10
   H(+) + ADP + UDP-N-acetyl-alpha-D-muramoyl-L-alanyl-gamma-D-glutamyl-L-lysyl-D-alanyl-D-alanine + phosphate <=> ATP + D-alanyl-D-alanine + UDP-N-acetylmuramoyl-L-alanyl-D-gamma-glutamyl-L-lysine(3-)  (intracellular)
   Genes: Balac_1202

4. UDP-N-acetylmuramoyl-L-alanyl-D-glutamate:(L)-meso-2,6-diaminoheptanedioate gamma-ligase (ADP-forming), EC 6.3.2.13
   H(+) + UDP-N-acetylmuramoyl-L-alanyl-D-gamma-glutamyl-meso-2,6-diaminoheptanedioate(4-) + ADP + phosphate <=> ATP + meso-2,6-diaminopimelic acid dizwitterion + UDP-N-acetylmuramoyl-L-alanyl-D-glutamate(4-)  (intracellular)
   Genes: Balac_1168

5. UDP-N-acetylmuramoyl-L-alanine:D-glutamate ligase(ADP-forming), EC 6.3.2.9
   H(+) + ADP + phosphate + UDP-N-acetylmuramoyl-L-alanyl-D-glutamate(4-) <=> UDP-N-acetylmuramoyl-L-alaninate(3-) + ATP + D-glutamate  (intracellular)
   Genes: Balac_1200

6. UDP-N-acetylmuramate:L-alanine ligase (ADP-forming), EC 6.3.2.8
   H(+) + UDP-N-acetylmuramoyl-L-alaninate(3-) + ADP + phosphate <=> ATP + L-alanine zwitterion + UDP-N-acetyl-alpha-D-muramate  (intracellular)
   Genes: Balac_1197

7. UDP-N-acetylmuramate:NADP+ oxidoreductase, EC 1.1.1.158
   H(+) + NADH(2-) + UDP-N-acetyl-3-O-(1-carboxylatovinyl)-alpha-D-glucosamine <=> UDP-N-acetyl-alpha-D-muramate + NAD(+)  (intracellular)
   Genes: Balac_0364

8. UDP-N-acetylmuramate:NADP+ oxidoreductase, EC 1.1.1.158
   H(+) + UDP-N-acetyl-3-O-(1-carboxylatovinyl)-alpha-D-glucosamine + NADPH <=> NADP(+) + UDP-N-acetyl-alpha-D-muramate  (intracellular)
   Genes: Balac_0364

9. undecaprenyl-diphosphate phosphohydrolase, EC 3.6.1.27
   H2O + Undecaprenyl diphosphate <=> H(+) + ditrans,octacis-undecaprenyl phosphate + phosphate  (intracellular)
   Genes: Balac_0838

10. UDPMurAc(oyl-L-Ala-D-gamma-Glu-L-Lys-D-Ala-D-Ala):undecaprenyl-phosphate phospho-N-acetylmuramoyl-pentapeptide-transferase, EC 2.7.8.13
   undecaprenyldiphosphonato-N-acetylmuramoyl-L-alanyl-D-gamma-glutamyl-L-lysyl-D-alanyl-D-alanine + UMP(2-) <=> UDP-N-acetyl-alpha-D-muramoyl-L-alanyl-gamma-D-glutamyl-L-lysyl-D-alanyl-D-alanine + ditrans,octacis-undecaprenyl phosphate  (intracellular)
   Genes: Balac_1201

11. UDP-N-acetylmuramoyl-L-alanyl-gamma-D-glutamyl-meso-2,6-diaminopimeloyl-D-alanyl-D-alanine:undecaprenyl-phosphate phospho-N-acetylmuramoyl-pentapeptide-transferase, EC 2.7.8.13
   UDP-N-acetylmuramoyl-L-alanyl-D-glutamyl-6-carboxy-L-lysyl-D-alanyl-D-alanine + ditrans,octacis-undecaprenyl phosphate <=> N-acetylmuramoyl-L-alanyl-D-glutamyl-meso-2,6-diaminopimelyl-D-alanyl-D-alanine-diphosphoundecaprenol + UMP(2-)  (intracellular)
   Genes: Balac_1201

12. UDP-N-acetyl-D-glucosamine:undecaprenyl-diphospho-N-acetylmuramoyl-L-alanyl-gamma-D-glutamyl-meso-2,6-diaminopimeloyl-D-alanyl-D-alanine 4-beta-N-acetylglucosaminlytransferase, EC 2.4.1.227
   H(+) + N-acetylmuramoyl-L-alanyl-D-glutamyl-meso-2,6-diaminopimelyl-D-alanyl-D-alanine-diphosphoundecaprenyl-N-acetylglucosamine + UDP <=> N-acetylmuramoyl-L-alanyl-D-glutamyl-meso-2,6-diaminopimelyl-D-alanyl-D-alanine-diphosphoundecaprenol + UDP-N-acetyl-alpha-D-glucosamine(2-)  (intracellular)
   Genes: Balac_1198

13. Phosphoenolpyruvate:UDP-N-acetyl-D-glucosamine 1-carboxyvinyl-transferase, EC 2.5.1.7
   UDP-N-acetyl-alpha-D-glucosamine(2-) + phosphoenolpyruvate <=> UDP-N-acetyl-3-O-(1-carboxylatovinyl)-alpha-D-glucosamine + phosphate  (intracellular)
   Genes: Balac_0245

14. UDP-N-acetyl-D-glucosamine:N-acetyl-alpha-D-muramyl(oyl-L-Ala-gamma-D-Glu-L-Lys-D-Ala-D-Ala)-diphosphoundecaprenol 4-beta-N-acetylglucosaminlytransferase, EC 2.4.1.227
   H(+) + undecaprenyldiphosphonato-N-acetyl-(N-acetylglucosaminyl)muramoyl-L-alanyl-gamma-D-glutamyl-L-lysyl-D-alanyl-D-alanine + UDP <=> undecaprenyldiphosphonato-N-acetylmuramoyl-L-alanyl-D-gamma-glutamyl-L-lysyl-D-alanyl-D-alanine + UDP-N-acetyl-alpha-D-glucosamine(2-)  (intracellular)
   Genes: Balac_1198

15. L-alanyl-tRNA:undecaprenyl-diphospho-N-acetylmuramoyl-(N-acetylglucosamine)-L-alanyl-gamma-D-glutamyl-L-lysyl-(L-alanyl)-D-alanyl-D-alanine alanyltransferase, EC 2.3.2.-
   Undecaprenyl-diphospho-N-acetylmuramoyl-(N-acetylglucosamine)-L-alanyl-gamma-D-glutamyl-L-lysyl-(L-alanyl-L-alanyl)-D-alanyl-D-alanine + tRNA(Ala) <=> Undecaprenyl-diphospho-N-acetylmuramoyl-(N-acetylglucosamine)-L-alanyl-gamma-D-glutamyl-L-lysyl-(L-alanyl)-D-alanyl-D-alanine + Ala-tRNA(Ala)  (intracellular)
   Genes: Balac_0288

16. [poly-N-acetyl-D-glucosaminyl-(1->4)-(N-acetyl-D-muramoylpentapeptide)]-diphosphoundecaprenol:[N-acetyl-D-glucosaminyl-(1->4)-N-acetyl-D-muramoylpentapeptide]-diphosphoundecaprenol polysaccharidetransferase, EC 2.4.1.129
   [GlcNAc-(1->4)-Mur2Ac(oyl-L-Ala-g-D-Glu-A2pm-D-Ala-D-Ala)]n-diphosphoundecaprenol + Undecaprenyl diphosphate <=> [GlcNAc-(1->4)-Mur2Ac(oyl-L-Ala-g-D-Glu-A2pm-D-Ala-D-Ala)]n-diphosphoundecaprenol + N-acetylmuramoyl-L-alanyl-D-glutamyl-meso-2,6-diaminopimelyl-D-alanyl-D-alanine-diphosphoundecaprenyl-N-acetylglucosamine  (intracellular)
   Genes: Balac_0086

Genes: Balac_1202, Balac_1168, Balac_1197, Balac_1200, Balac_0248, Balac_0245, Balac_0364, Balac_0838, Balac_1198, Balac_1201, Balac_0288, Balac_0086